Biotin metabolism in Escherichia coli FDA517
Subsystem of AGORA2 Escherichia coli FDA517, a genome-scale metabolic model of Escherichia coli FDA517, version 2.01. It holds 19 reactions and 13 genes.

reaction | equation | compartment | EC | gene rule | PMID
AOXSr: 8-amino-7-oxononanoate synthase | L-alanine + H+ + Pimeloyl-CoA <=> 8-Amino-7-oxononanoate + CO2 + CoA | cytosol | 2.3.1.47 | - | -
AMAOTr: adenosylmethionine-8-amino-7-oxononanoate transaminase | 8-Amino-7-oxononanoate + S-Adenosyl-L-methionine <=> S-Adenosyl-4-methylthio-2-oxobutanoate + 7,8-Diaminononanoate | cytosol | 2.6.1.62 | 1005473.3.1088.peg | -
DBTS: dethiobiotin synthase | ATP + CO2 + 7,8-Diaminononanoate => ADP + Dethiobiotin + 3 H+ + phosphate | cytosol | 6.3.3.3 | 1005473.3.1092.peg or 1005473.3.2306.peg | -
BTS4: Biotin synthase | S-Adenosyl-L-methionine + Dethiobiotin + Sulfur => Biotin + 5-Deoxyadenosine + H+ + L-methionine | cytosol | 2.8.1.6 | 1005473.3.1089.peg | -
BAAH: Biotin-amide amidohydrolase | Biotin amide + H2O <=> Biotin + Ammonium | cytosol | - | ECFDA517_RS27250 or WP_001301638.1 | -
BSORx: Biotin sulfoxide reductase | d-biotin d-sulfoxide + H+ + NADH => Biotin + H2O + NAD+ | cytosol | 1.-.-.- | ECFDA517_RS24825 or WP_000185340.1 | -
BSORy: Biotin sulfoxide reductase | d-biotin d-sulfoxide + H+ + NADPH => Biotin + H2O + NADP+ | cytosol | 1.-.-.- | WP_000185340.1 or ECFDA517_RS24825 | -
BTNCLi: biotin-carboxyl-carrier-protein:carbon-dioxide ligase (ADP-forming) | Holocarboxylase (biotin covalent bound to Lys residue of apoC) + ATP + Bicarbonate => ADP + Carboxybiotin-carboxyl-carrier protein + H+ + phosphate | cytosol | - | (ECFDA517_RS27320 and ECFDA517_RS23170 and unknown gene and ECFDA517_RS23165) or WP_000815575.1 | -
BTND1: Biotinidase (Biotin) | Biocytin + H2O => Biotin + L-lysine | cytosol | 3.5.1.12 | ECFDA517_RS27250 or WP_001301638.1 | -
MALCOAMT: Malonyl-CoA methyltransferase BioC | S-Adenosyl-L-methionine + Malonyl-CoA => S-Adenosyl-L-homocysteine + Malonyl-CoA methyl ester | cytosol | 2.1.1.197 | - | -
MALCOACD: Malonyl-CoA condensation catalyzed by FabH | H+ + Malonyl-[acyl-carrier protein] + Malonyl-CoA methyl ester => 3-ketoglutaryl-ACP methyl ester + CO2 + CoA | cytosol | - | - | -
3OAACPR1: 3-ketoacyl-ACP-reductase (FabG) | 3-ketoglutaryl-ACP methyl ester + H+ + NADPH => 3-hydroxyglutaryl-ACP methyl ester + NADP+ | cytosol | - | - | -
3HACPR1: 3-hydroxyacyl-ACP-dehydratase (FabZ) | 3-hydroxyglutaryl-ACP methyl ester => Enoylglutaryl-ACP methyl ester + H2O | cytosol | - | - | -
EACPR1: Enoyl-ACP-reductase (FabI) | Enoylglutaryl-ACP methyl ester + H+ + NADPH => Glutaryl-ACP methyl ester + NADP+ | cytosol | - | - | -
GACPCD: Glutaryl-ACP condensation catalyzed by FabB or FabF | Glutaryl-ACP methyl ester + H+ + Malonyl-[acyl-carrier protein] => 3-ketopimeloyl-ACP methyl ester + acyl carrier protein + CO2 | cytosol | - | - | -
3OAACPR2: 3-ketoacyl-ACP-reductase (FabG) | 3-ketopimeloyl-ACP methyl ester + H+ + NADPH => 3-hydroxypimeloyl-ACP methyl ester + NADP+ | cytosol | - | - | -
3HACPR2: 3-hydroxyacyl-ACP-dehydratase (FabZ) | 3-hydroxypimeloyl-ACP methyl ester => Enoylpimeloyl-ACP methyl ester + H2O | cytosol | - | - | -
EACPR2: Enoyl-ACP-reductase (FabI) | Enoylpimeloyl-ACP methyl ester + H+ + NADPH => NADP+ + Pimeloyl-ACP methyl ester | cytosol | - | - | -
PMACPME: Cleavage of ester from pimeloyl-ACP methyl ester (BioH) | H2O + Pimeloyl-ACP methyl ester => H+ + methanol + Pimeloyl-ACP | cytosol | 3.1.1.85 | 1005473.3.4383_4.peg | -